Valine, leucine, and isoleucine metabolism in Enterococcus faecium UAA720
Subsystem of AGORA2 Enterococcus faecium UAA720, a genome-scale metabolic model of Enterococcus faecium UAA720, version 2.01. It holds 7 reactions and 4 genes.

1. pyruvatethiamin diphosphate acetaldehydetransferase, EC 2.2.1.6
   H+ + Pyruvate + Thiamine diphosphate -> CO2 + Hydroxy ethyl Thiamin diphosphate  (cytosol)
   Genes: SK9_RS11275 or (SK9_RS08765 and SK9_RS08760)

2. Isoleucine Transaminase, EC 2.6.1.42
   2-Oxoglutarate + L-isoleucine <-> 3-methyl-2-oxopentanoate + L-glutamate  (cytosol)
   Genes: 1157458.3.1974_18.peg

3. 2-oxoisovalerate dehydrogenase (acylating; 3-methyl-2-oxopentanoate), EC 1.2.1.25
   3-methyl-2-oxopentanoate + CoA + NAD+ -> 2-methylbutanoyl-CoA(4-) + CO2 + NADH  (cytosol)

4. Leucine Transaminase, EC 2.6.1.42, 2.6.1.6, 2.6.1.67
   2-Oxoglutarate + L-leucine <-> 4-methyl-2-oxopentanoate + L-glutamate  (cytosol)
   Genes: 1157458.3.1974_18.peg

5. 2-oxoisovalerate dehydrogenase (acylating; 4-methyl-2-oxopentaoate), EC 1.2.1.25
   4-methyl-2-oxopentanoate + CoA + NAD+ <-> CO2 + Isovaleryl-CoA + NADH  (cytosol)

6. Valine Transaminase, EC 2.6.1.42, 2.6.1.6
   2-Oxoglutarate + L-valine <-> 3-methyl-2-oxobutanoate + L-glutamate  (cytosol)
   Genes: 1157458.3.1974_18.peg

7. Lipoamide synthase, EC 1.2.4.1
   S-Acetyldihydrolipoamide + Thiamine diphosphate -> Hydroxy ethyl Thiamin diphosphate + lipoamide  (cytosol)
   Genes: SK9_RS08760 and SK9_RS08765

Genes: SK9_RS11275, SK9_RS08765, SK9_RS08760, 1157458.3.1974_18.peg